Transport, Outer Membrane Porin in Staphylococcus saprophyticus subsp saprophyticus ATCC 15305
Subsystem of EMBL GEMs Staphylococcus saprophyticus subsp saprophyticus ATCC 15305, a genome-scale metabolic model of Staphylococcus saprophyticus subsp saprophyticus ATCC 15305. It holds 33 reactions.
The model file names no subsystems; reactions are grouped by the subsystem or pathway that their identifiers have in BiGG, VMH, KEGG or MetaCyc, so a group may be only a fragment of its pathway.

1. 23cAMP transport via diffusion (extracellular to periplasm)
   2',3'-Cyclic AMP [extracellular space] <-> 2',3'-Cyclic AMP [periplasm]

2. 23cCMP transport via diffusion (extracellular to periplasm)
   2',3'-Cyclic CMP [extracellular space] <-> 2',3'-Cyclic CMP [periplasm]

3. 23cGMP transport via diffusion (extracellular to periplasm)
   2',3'-Cyclic GMP [extracellular space] <-> 2',3'-Cyclic GMP [periplasm]

4. 23cUMP transport via diffusion (extracellular to periplasm)
   2',3'-Cyclic UMP [extracellular space] <-> 2',3'-Cyclic UMP [periplasm]

5. LalaDgluMdap (tripeptide) transport via diffusion (extracellular to periplasm)
   L-alanine-D-glutamate-meso-2,6-diaminoheptanedioate [extracellular space] <-> L-alanine-D-glutamate-meso-2,6-diaminoheptanedioate [periplasm]

6. N-acetylmuramate transport via diffusion (extracellular to periplasm)
   N-Acetylmuramate [extracellular space] -> N-Acetylmuramate [periplasm]

7. L-alanine transport via diffusion (extracellular to periplasm)
   L-Alanine [extracellular space] <-> L-Alanine [periplasm]

8. GlcNAc-anhMurNAc transport via diffusion (extracellular to periplasm)
   N-Acetyl-D-glucosamine(anhydrous)N-Acetylmuramic acid [extracellular space] <-> N-Acetyl-D-glucosamine(anhydrous)N-Acetylmuramic acid [periplasm]

9. L-aspartate transport via diffusion (extracellular to periplasm)
   L-Aspartate [extracellular space] <-> L-Aspartate [periplasm]

10. Beta-alanine transport via diffusion (extracellular to periplasm)
   Beta-Alanine [extracellular space] <-> Beta-Alanine [periplasm]

11. Cadmium (Cd+2) transport via diffusion (extracellular to periplasm)
   Cadmium [extracellular space] <-> Cadmium [periplasm]

12. L-Cysteinylglycine transport via diffusion (extracellular to periplasm)
   Cys-Gly [extracellular space] <-> Cys-Gly [periplasm]

13. Citrate transport via diffusion (extracellular to periplasm)
   Citrate [extracellular space] <-> Citrate [periplasm]

14. L-carnitine transport via diffusion (extracellular to periplasm)
   L-Carnitine [extracellular space] <-> L-Carnitine [periplasm]

15. Copper (Cu+2) transport via diffusion (extracellular to periplasm)
   Cu2+ [extracellular space] <-> Cu2+ [periplasm]

16. L-cysteine transport via diffusion (extracellular to periplasm)
   L-Cysteine [extracellular space] <-> L-Cysteine [periplasm]

17. D-serine transport via diffusion (extracellular to periplasm)
   D-Serine [extracellular space] <-> D-Serine [periplasm]

18. Glycolate transport via diffusion (extracellular to periplasm)
   Glycolate [extracellular space] <-> Glycolate [periplasm]

19. Glycine transport via diffusion (extracellular to periplasm)
   Glycine [extracellular space] <-> Glycine [periplasm]

20. Guanosine transport via diffusion (extracellular to periplasm)
   Guanosine [extracellular space] <-> Guanosine [periplasm]

21. H2O transport via diffusion (extracellular to periplasm)
   H2O [extracellular space] <-> H2O [periplasm]
   Genes: none (spontaneous)

22. Citrate transport via diffusion extracellular to periplasm
   Isocitrate [extracellular space] <-> Isocitrate [periplasm]

23. Inositol transport via diffusion (extracellular to periplasm)
   Myo-Inositol [extracellular space] <-> Myo-Inositol [periplasm]

24. L-alanyl-L-glutamate transport via diffusion (extracellular to periplasm)
   L-alanine-L-glutamate [extracellular space] <-> L-alanine-L-glutamate [periplasm]

25. L-lysine transport via diffusion (extracellular to periplasm)
   L-Lysine [extracellular space] <-> L-Lysine [periplasm]

26. Melibiose transport via diffusion (extracellular to periplasm)
   Melibiose [extracellular space] <-> Melibiose [periplasm]

27. S-methyl-L-methionine transport via diffusion (extracellular to periplasm)
   S-Methyl-L-methionine [extracellular space] <-> S-Methyl-L-methionine [periplasm]

28. Methanesulfonate transport via diffusion (extracellular to periplasm)
   Methanesulfonate [extracellular space] <-> Methanesulfonate [periplasm]

29. Ammonia transport via diffusion (extracellular to periplasm)
   Ammonium [extracellular space] <-> Ammonium [periplasm]
   Genes: none (spontaneous)

30. Putrescine transport via diffusion (extracellular to periplasm)
   Putrescine [extracellular space] <-> Putrescine [periplasm]

31. Taurine transport via diffusion (extracellular to periplasm)
   Taurine [extracellular space] <-> Taurine [periplasm]

32. L-threonine transport via diffusion (extracellular to periplasm)
   L-Threonine [extracellular space] <-> L-Threonine [periplasm]

33. Zinc (Zn+2) transport via diffusion (extracellular to periplasm)
   Zinc [extracellular space] <-> Zinc [periplasm]